CS_bin_19_pep (JianfengLiu1/Biohydrogen_GEMs_iMeta): Fructose and mannose metabolism
Organism: an organism or community that the file does not name
6 reactions and 3 genes.
The model file names no subsystems; reactions are grouped by the subsystem or pathway that their identifiers have in BiGG, VMH, KEGG or MetaCyc, so a group may be only a fragment of its pathway.

- CTP + D-Fructose 6-phosphate → CDP + D-Fructose 1,6-bisphosphate + H+ in the cytosol. CD6P, encoded by CS_bin_19_GM000587.
- D-Fructose 1-phosphate ⇌ Dihydroxyacetone phosphate + D-Glyceraldehyde in the cytosol. D Fructose 1 phosphate D glyceraldehyde 3 phosphate lyase (EC 4.1.2.13), encoded by CS_bin_19_GM000720. Rhea 30851, 30852; KEGG R02568; MetaNetX MNXR99460.
- D-Fructose 6-phosphate + ITP → D-Fructose 1,6-bisphosphate + H+ + IDP in the cytosol. ID6P, encoded by CS_bin_19_GM000587.
- GTP + H+ + D-Mannose 1-phosphate → GDP-D-mannose + Diphosphate in the cytosol. Mannose 1 phosphate guanylyltransferase (EC 2.7.7.13), encoded by CS_bin_19_GM000411. Rhea 15229, 15230; KEGG R00885; MetaNetX MNXR101375.
- NAD+ + D-Sorbitol → D-Fructose + H+ + NADH in the cytosol. D sorbitol dehydrogenase  D fructose producing (EC 1.1.1.14, 1.1.1.15), no gene assigned. Rhea 33031, 33032; KEGG R00875; MetaNetX MNXR104283.
- D-Fructose 6-phosphate + UTP → D-Fructose 1,6-bisphosphate + H+ + UDP in the cytosol. UTP:D-fructose-6-phosphate 1-phosphotransferase EC:2.7.1.11, encoded by CS_bin_19_GM000587. MetaNetX MNXR105312.

Genes: CS_bin_19_GM000587, CS_bin_19_GM000720, CS_bin_19_GM000411